Path2Models BMID000000140348: Fatty acid degradation
Organism: Rickettsia bellii (strain OSU 85-389)
3 reactions and 3 genes.
The model assigns no subsystems; reactions are grouped by the KEGG pathway of their KEGG reaction, so a group may be only a fragment of its pathway. Arrows are two-way because the pipeline did not curate directions.

1. Long-chain-fatty-acid:[acyl-carrier-protein] ligase (AMP-forming), EC 6.2.1.20
   ATP + oleate + holo-[acyl-carrier protein] ⇌ diphosphate(3-) + AMP + acyl-[acyl-carrier protein]  (intracellular)
   Genes: A1I_05365 or MetaCyc_GH75_1010_MONOMER

2. butanoyl-CoA:acetyl-CoA C-butanoyltransferase, EC 2.3.1.155, 2.3.1.16, 2.3.1.9
   CoA + 3-oxohexanoyl-CoA ⇌ acetyl-CoA(4-) + butanoyl-CoA  (intracellular)
   Genes: A1I_07215

3. Acetyl-CoA:acetyl-CoA C-acetyltransferase, EC 2.3.1.16, 2.3.1.9
   CoA + acetoacetyl-CoA(4-) ⇌ 2 acetyl-CoA(4-)  (intracellular)
   Genes: A1I_07215